Lactobacillus paracasei subsp. paracasei 8700:2 (Tjmoutinho/Lactobacillus): Lysine biosynthesis
Organism: Lacticaseibacillus paracasei subsp. paracasei 8700:2
8 reactions and 6 genes.
The model file names no subsystems; reactions are grouped by the subsystem or pathway that their identifiers have in BiGG, VMH, KEGG or MetaCyc, so a group may be only a fragment of its pathway.

1. Acetyl-L,L-diaminopimelate aminotransferase, EC 2.6.1.-
   2-Oxoglutarate + N-acetyl-LL-2,6-diaminopimelate ⇌ L-Glutamate + L-2-Acetamido-6-oxopimelate  (cytosol)
   Genes: 537973_._8_._peg_._2164 or 537973_._8_._peg_._2829

2. Acetyl-CoA:L-2,3,4,5-tetrahydrodipicolinate N2-acetyltransferase, EC 2.3.1.89
   H2O + Acetyl-CoA + tetrahydrodipicolinate ⇌ CoA + L-2-Acetamido-6-oxopimelate  (cytosol)
   Genes: 537973_._8_._peg_._1234

3. N6-Acetyl-LL-2,6-diaminoheptanedioate amidohydrolase, EC 3.5.1.47
   H2O + N-acetyl-LL-2,6-diaminopimelate ⇌ Acetate + LL-2,6-Diaminopimelate  (cytosol)
   Genes: 537973_._8_._peg_._1233

4. LL-2,6-Diaminoheptanedioate 2-epimerase, EC 5.1.1.7
   LL-2,6-Diaminopimelate ⇌ meso-2,6-Diaminopimelate  (cytosol)
   Genes: 537973_._8_._peg_._1237

5. meso-2,6-diaminoheptanedioate carboxy-lyase (L-lysine-forming), EC 4.1.1.20
   H+ + meso-2,6-Diaminopimelate ⇌ CO2 + L-Lysine  (cytosol)
   Genes: 537973_._8_._peg_._1235

6. UDP-N-acetylmuramoyl-L-alanyl-D-glutamate:(L)-meso-2,6-diaminoheptanedioate gamma-ligase (ADP-forming), EC 6.3.2.13
   ATP + meso-2,6-Diaminopimelate + UDP-N-acetylmuramoyl-L-alanyl-D-glutamate → ADP + Phosphate + H+ + UDP-N-acetylmuramoyl-L-alanyl-D-gamma-glutamyl-meso-2-6-diaminopimelate  (cytosol)

7. UDP-N-acetylmuramoyl-L-alanyl-D-glutamyl-meso-2,6-diaminoheptanedioate:D-alanyl-D-alanine ligase(ADP-forming), EC 6.3.2.10, 6.3.2.15
   ATP + Ala-Ala + UDP-N-acetylmuramoyl-L-alanyl-D-gamma-glutamyl-meso-2-6-diaminopimelate → ADP + Phosphate + H+ + UDP-N-acetylmuramoyl-L-alanyl-D-glutamyl-6-carboxy-L-lysyl-D-alanyl- D-alanine  (cytosol)

8. rxn03012, EC 3.5.99.-
   L-2-Amino-6-oxopimelate → H2O + H+ + tetrahydrodipicolinate  (cytosol)

Genes: 537973_._8_._peg_._2164, 537973_._8_._peg_._2829, 537973_._8_._peg_._1234, 537973_._8_._peg_._1237, 537973_._8_._peg_._1233, 537973_._8_._peg_._1235